Metabolic pathways - Desulfosarcina widdelii (part 6 of 8)
KEGG pathway dwd01100
Organism: Desulfosarcina widdelii (Prokaryotes > Bacteria > Thermodesulfobacteriota > Desulfosarcina)
Derived from the reference map by orthology, which does not show that the pathway is active here.

Further reactions
- Dethiobiotin <=> Biotin. Dethiobiotin + Sulfur donor + 2 S-Adenosyl-L-methionine + 2 e- + 2 H+ <=> Biotin + 2 L-Methionine + 2 5'-Deoxyadenosine (R01078, EC 2.8.1.6). Catalysed by biotin synthase: DSCW_39400.
- Maleic acid <=> Fumarate (R01087, EC 5.2.1.1). Catalysed by maleate isomerase: DSCW_62290.
- L-Threonine <=> 2-Oxobutanoate. L-Threonine <=> 2-Oxobutanoate + Ammonia (R00996, EC 4.3.1.19). Catalysed by threonine dehydratase: eutB_1, DSCW_28840, DSCW_40750.
- S-Adenosyl-L-homocysteine <=> S-Ribosyl-L-homocysteine. S-Adenosyl-L-homocysteine + H2O <=> S-Ribosyl-L-homocysteine + Adenine (R00194, EC 3.2.2.9). Catalysed by adenosylhomocysteine nucleosidase: pfs.
- 7,8-Dihydroneopterin 3'-triphosphate <=> 6-Pyruvoyltetrahydropterin. 7,8-Dihydroneopterin 3'-triphosphate <=> 6-Pyruvoyltetrahydropterin + Triphosphate (R04286, EC 4.2.3.12). Catalysed by 6-pyruvoyltetrahydropterin/6-carboxytetrahydropterin synthase: queD.
- (5-Formylfuran-3-yl)methyl phosphate <=> [5-(Aminomethyl)furan-3-yl]methyl phosphate. (5-Formylfuran-3-yl)methyl phosphate + L-Alanine <=> [5-(Aminomethyl)furan-3-yl]methyl phosphate + Pyruvate (R11038, EC 2.6.1.108). Catalysed by (5-formylfuran-3-yl)methyl phosphate transaminase: DSCW_41700.
- Ammonia <=> L-Glutamine. ATP + L-Glutamate + Ammonia <=> ADP + Orthophosphate + L-Glutamine (R00253, EC 6.3.1.2). Catalysed by glutamine synthetase: glnA (DSCW_45190).
- (2R)-3-Sulfolactate <=> 3-Sulfopyruvate. (2R)-3-Sulfolactate + NAD+ <=> 3-Sulfopyruvate + NADH + H+ (R07136, EC 1.1.1.37). Catalysed by malate dehydrogenase: mdh.
- L-Arginine <=> L-Ornithine + Urea. L-Arginine + H2O <=> L-Ornithine + Urea (R00551, EC 3.5.3.1). Catalysed by arginase: DSCW_22170.
- D-Glyceraldehyde <=> D-Glycerate. D-Glyceraldehyde + H2O + Oxidized ferredoxin <=> D-Glycerate + H+ + Reduced ferredoxin (R08571, EC 1.2.7.5). Catalysed by aldehyde:ferredoxin oxidoreductase: DSCW_00810, DSCW_08040, DSCW_21310, DSCW_24400, DSCW_25720, DSCW_26610, DSCW_31140, DSCW_34930, aorA (DSCW_35840), DSCW_59110, DSCW_59560.
- L-Tyrosine <=> 3-(4-Hydroxyphenyl)pyruvate. L-Tyrosine + 2-Oxoglutarate <=> 3-(4-Hydroxyphenyl)pyruvate + L-Glutamate (R00734, EC 2.6.1.1, 2.6.1.9). Catalysed by aspartate aminotransferase: aspC; histidinol-phosphate aminotransferase: hisC2; aspartate aminotransferase: DSCW_45130.
- 3-Oxopropanoate <=> Acetyl-CoA. 3-Oxopropanoate + CoA + NAD+ <=> Acetyl-CoA + CO2 + NADH + H+ (R00705, EC 1.2.1.18, 1.2.1.27). Catalysed by malonate-semialdehyde dehydrogenase (acetylating) / methylmalonate-semialdehyde dehydrogenase: DSCW_15750.
- 3-Oxopropanoate <=> Acetyl-CoA. 3-Oxopropanoate + CoA + NADP+ <=> Acetyl-CoA + CO2 + NADPH + H+ (R00706, EC 1.2.1.18). Catalysed by malonate-semialdehyde dehydrogenase (acetylating) / methylmalonate-semialdehyde dehydrogenase: DSCW_15750.
- Trimethylamine <=> 2-(Methylthio)ethanesulfonate. Trimethylamine + Coenzyme M <=> 2-(Methylthio)ethanesulfonate + Dimethylamine (R09124, EC 2.1.1.250). Catalysed by trimethylamine---corrinoid protein Co-methyltransferase: DSCW_06620, mttB_1 (DSCW_06680), DSCW_13540, mttB_2 (DSCW_28700), mttB_3 (DSCW_34480), DSCW_34910, DSCW_34950, DSCW_41630, DSCW_61500, mttB_4 (DSCW_61570), mttB_5 (DSCW_62220).
- D-Altronate <=> 2-Dehydro-3-deoxy-D-gluconate. D-Altronate <=> 2-Dehydro-3-deoxy-D-gluconate + H2O (R01540, EC 4.2.1.7). Catalysed by altronate dehydratase small subunit: DSCW_59240, DSCW_59260; altronate dehydratase large subunit: DSCW_59250, DSCW_59270.
- 4'-Dephosphorylated 1-PEtN-KDO-lipid A <=> H. pylori KDO-lipid A. 4'-Dephosphorylated 1-PEtN-KDO-lipid A + H2O <=> H. pylori KDO-lipid A + (R)-3-(Tetradecanoyloxy)hexadecanoic acid (R12204, EC 3.1.1.-). Catalysed by lipid A 3-O-deacylase: DSCW_22340, DSCW_51130.
- D-Glucose 1-phosphate <=> CDP-glucose. CTP + D-Glucose 1-phosphate <=> Diphosphate + CDP-glucose (R00956, EC 2.7.7.33). Catalysed by glucose-1-phosphate cytidylyltransferase: DSCW_50910.
- Decaprenol phosphate + UDP-N-acetyl-D-glucosamine <=> GlcNAc-pyrophosphoryldecaprenol. UDP-N-acetyl-D-glucosamine + Decaprenol phosphate <=> UMP + GlcNAc-pyrophosphoryldecaprenol (R12075, EC 2.7.8.35). Catalysed by UDP-GlcNAc:undecaprenyl-phosphate/decaprenyl-phosphate GlcNAc-1-phosphate transferase: DSCW_09700, DSCW_50570.
- 1D-myo-Inositol 3-phosphate <=> myo-Inositol. 1D-myo-Inositol 3-phosphate + H2O <=> myo-Inositol + Orthophosphate (R01187, EC 3.1.3.25). Catalysed by myo-inositol-1(or 4)-monophosphatase: hisN (DSCW_00030), DSCW_02970.
- N-Acetylputrescine <=> N4-Acetylaminobutanal. N-Acetylputrescine + H2O + Oxygen <=> N4-Acetylaminobutanal + Ammonia + Hydrogen peroxide (R04025, EC 1.4.3.4). Catalysed by monoamine oxidase: DSCW_42690.
- L-Arginine <=> Guanidinoacetate. L-Arginine + Glycine <=> L-Ornithine + Guanidinoacetate (R00565, EC 2.1.4.1). Catalysed by glycine amidinotransferase: DSCW_62380.
- UDP-alpha-D-galactose <=> UDP-glucose. UDP-glucose <=> UDP-alpha-D-galactose (R00291, EC 5.1.3.2). Catalysed by UDP-glucose 4-epimerase: DSCW_04440, DSCW_37550, DSCW_53650.
- 2-Oxo-2,3-dihydrofuran-5-acetate <=> 3-Oxoadipate. 2-Oxo-2,3-dihydrofuran-5-acetate + H2O <=> 3-Oxoadipate (R02991, EC 3.1.1.24). Catalysed by 3-oxoadipate enol-lactonase: DSCW_28920.
- sn-Glycerol 3-phosphate <=> 1-Acyl-sn-glycerol 3-phosphate. sn-Glycerol 3-phosphate + Acyl-CoA <=> 1-Acyl-sn-glycerol 3-phosphate + CoA (R00851, EC 2.3.1.15). Catalysed by glycerol-3-phosphate O-acyltransferase: DSCW_12520, DSCW_13450.
- 1-Acyl-sn-glycerol 3-phosphate <=> Phosphatidate. Phosphatidate + CoA <=> 1-Acyl-sn-glycerol 3-phosphate + Acyl-CoA (R02241, EC 2.3.1.51). Catalysed by 1-acyl-sn-glycerol-3-phosphate acyltransferase: DSCW_35460, DSCW_38040, DSCW_40830, DSCW_61220.
- 2,5-Dioxopentanoate <=> 2-Oxoglutarate. 2,5-Dioxopentanoate + NADP+ + H2O <=> 2-Oxoglutarate + NADPH + H+ (R00264, EC 1.2.1.26). Catalysed by 2,5-dioxopentanoate dehydrogenase: DSCW_05750.
- Ectoine <=> N(alpha)-Acetyl-L-2,4-diaminobutyrate. Ectoine + H2O <=> N(alpha)-Acetyl-L-2,4-diaminobutyrate (R09800, EC 3.5.4.44). Catalysed by ectoine hydrolase: DSCW_13820, DSCW_13910.
- Chorismate <=> Prephenate (R01715, EC 5.4.99.5). Catalysed by chorismate mutase / prephenate dehydratase: DSCW_36980.
- Prephenate <=> Phenylpyruvate. Prephenate <=> Phenylpyruvate + H2O + CO2 (R01373, EC 4.2.1.51). Catalysed by prephenate dehydratase: pheA (DSCW_36900); chorismate mutase / prephenate dehydratase: DSCW_36980.
- Phenylpyruvate <=> L-Phenylalanine. L-Phenylalanine + 2-Oxoglutarate <=> Phenylpyruvate + L-Glutamate (R00694, EC 2.6.1.1, 2.6.1.9). Catalysed by aspartate aminotransferase: aspC; histidinol-phosphate aminotransferase: hisC2; aspartate aminotransferase: DSCW_45130.
- Succinate semialdehyde <=> Succinate. Succinate semialdehyde + NAD+ + H2O <=> Succinate + NADH + H+ (R00713, EC 1.2.1.16). Catalysed by succinate-semialdehyde dehydrogenase / glutarate-semialdehyde dehydrogenase: gabD, davD.
- Succinate semialdehyde <=> Succinate. Succinate semialdehyde + NADP+ + H2O <=> Succinate + NADPH + H+ (R00714, EC 1.2.1.16, 1.2.1.79). Catalysed by succinate-semialdehyde dehydrogenase / glutarate-semialdehyde dehydrogenase: gabD, davD.
- alpha-D-Glucose 6-phosphate <=> D-Glucose 1-phosphate. D-Glucose 1-phosphate <=> alpha-D-Glucose 6-phosphate (R00959, EC 5.4.2.2). Catalysed by phosphoglucomutase: pmm.
- L-Ornithine <=> D-Ornithine (R00672, EC 5.1.1.10). Catalysed by amino-acid racemase: DSCW_39830.
- L-Arogenate <=> L-Phenylalanine. L-Arogenate <=> L-Phenylalanine + H2O + CO2 (R00691, EC 4.2.1.51). Catalysed by prephenate dehydratase: pheA; chorismate mutase / prephenate dehydratase: DSCW_36980.
- L-Glutamate 5-semialdehyde <=> L-Glutamate. L-Glutamate 5-semialdehyde + NADP+ + H2O <=> L-Glutamate + NADPH + H+ (R13148, EC 1.2.1.88). Catalysed by 1-pyrroline-5-carboxylate dehydrogenase: pruA (DSCW_45330); RHH-type transcriptional regulator, proline utilization regulon repressor / proline dehydrogenase / delta 1-pyrroline-5-carboxylate dehydrogenase: putA_2.
- UDP-glucuronate <=> UDP-D-xylose. UDP-glucuronate <=> UDP-D-xylose + CO2 (R01384, EC 4.1.1.35). Catalysed by UDP-glucuronate decarboxylase: DSCW_50900.
- gamma-L-Glutamyl-L-cysteine <=> Glutathione. ATP + gamma-L-Glutamyl-L-cysteine + Glycine <=> ADP + Orthophosphate + Glutathione (R00497, EC 6.3.2.3). Catalysed by glutathione synthase: gshB_1 (DSCW_37790), gshB_2 (DSCW_48470).
- Sphingosine 1-phosphate <=> Ethanolamine phosphate. Sphingosine 1-phosphate <=> Ethanolamine phosphate + Hexadecenal (R06516, EC 4.1.2.27). Catalysed by sphinganine-1-phosphate aldolase: DSCW_39480.
- CO <=> Acetyl-CoA. Acetyl-CoA + Tetrahydrosarcinapterin <=> CoA + 5-Methyl-H4SPT + CO (R10219). Catalysed by acetyl-CoA decarbonylase/synthase, CODH/ACS complex subunit delta: DSCW_28510; acetyl-CoA decarbonylase/synthase, CODH/ACS complex subunit gamma: DSCW_28540.
- GDP-4-dehydro-6-deoxy-D-mannose <=> GDP-L-fucose. GDP-L-fucose + NADP+ <=> GDP-4-dehydro-6-deoxy-D-mannose + NADPH + H+ (R05692, EC 1.1.1.271). Catalysed by GDP-L-fucose synthase: fcl (DSCW_50500).
- UDP-N-acetyl-alpha-D-glucosamine <=> UDP-N-acetyl-D-mannosamine (R00420, EC 5.1.3.14). Catalysed by UDP-N-acetylglucosamine 2-epimerase (non-hydrolysing): DSCW_50490.
- Hexadecanoic acid <=> Palmitoyl-CoA. ATP + Hexadecanoic acid + CoA <=> AMP + Palmitoyl-CoA + Diphosphate (R01280, EC 6.2.1.3). Catalysed by long-chain-fatty-acid---CoA ligase: DSCW_03540, lcfA_1 (DSCW_05080), DSCW_09250, DSCW_16070, lcfA_2 (DSCW_19280), DSCW_27090, DSCW_28400, DSCW_33300, DSCW_45810, DSCW_50360, DSCW_55610, DSCW_57160, lcfA_3 (DSCW_58990), fadD (DSCW_59530), DSCW_63670.
- Ubiquinone + NADH + H+ => Ubiquinol + NAD+. Ubiquinone + NADH + H+ + 4 H+ <=> Ubiquinol + NAD+ + 4 H+ (R11945, EC 7.1.1.2). Catalysed by NADH-quinone oxidoreductase subunit E: DSCW_57520; NADH-quinone oxidoreductase subunit F: DSCW_57530; bidirectional [NiFe] hydrogenase diaphorase subunit: hoxE (DSCW_63730); bidirectional [NiFe] hydrogenase diaphorase subunit: DSCW_63740; bidirectional [NiFe] hydrogenase diaphorase subunit: DSCW_57540.
- D-Ribose 5-phosphate <=> 5-Phospho-alpha-D-ribose 1-diphosphate. ATP + D-Ribose 5-phosphate <=> AMP + 5-Phospho-alpha-D-ribose 1-diphosphate (R01049, EC 2.7.6.1). Catalysed by ribose-phosphate pyrophosphokinase: prsA (DSCW_24180), prs (DSCW_49930).
- Plastoquinol + Oxidized plastocyanin => Plastoquinone + Reduced plastocyanin. Plastoquinol + 2 Oxidized plastocyanin + 2 H+ <=> Plastoquinone + 2 Reduced plastocyanin + 4 H+ (R03817, EC 7.1.1.6). Catalysed by cytochrome b6-f complex iron-sulfur subunit: DSCW_54970.
- 2-Oxoadipate <=> Glutaryl-CoA. 2-Oxoadipate + CoA + NAD+ <=> Glutaryl-CoA + CO2 + NADH + H+ (R01933, EC 1.2.1.-). Catalysed by dihydrolipoyl dehydrogenase: lpdA-1, lpdA; 2-oxoglutarate dehydrogenase E2 component (dihydrolipoamide succinyltransferase): DSCW_37850.
- Malonyl-[acyl-carrier protein] + Hexadecanoyl-[acp] <=> 3-Oxostearoyl-[acp]. Hexadecanoyl-[acp] + Malonyl-[acyl-carrier protein] <=> 3-Oxostearoyl-[acp] + Acyl-carrier protein + CO2 (R07762, EC 2.3.1.179). Catalysed by 3-oxoacyl-[acyl-carrier-protein] synthase II: DSCW_27830, DSCW_27840, fabF-1, DSCW_33000, DSCW_38050, fabF-2.
- 3-Oxostearoyl-[acp] <=> (3R)-3-Hydroxyoctadecanoyl-[acyl-carrier protein]. 3-Oxostearoyl-[acp] + NADPH + H+ <=> (3R)-3-Hydroxyoctadecanoyl-[acyl-carrier protein] + NADP+ (R07763, EC 1.1.1.100). Catalysed by 3-oxoacyl-[acyl-carrier protein] reductase: fabG_1, DSCW_20380, fabG_2, DSCW_27750, fabG_3, DSCW_38350, fabG_4, fabG_5, fabG3, fabG_8.
- (3R)-3-Hydroxyoctadecanoyl-[acyl-carrier protein] <=> (2E)-Octadecenoyl-[acp]. (3R)-3-Hydroxyoctadecanoyl-[acyl-carrier protein] <=> (2E)-Octadecenoyl-[acp] + H2O (R07764, EC 2.3.1.-, 4.2.1.-). Catalysed by 3-hydroxyacyl-[acyl-carrier-protein] dehydratase: fabZ.
- (2E)-Octadecenoyl-[acp] <=> Octadecanoyl-[acyl-carrier protein]. (2E)-Octadecenoyl-[acp] + NADH + H+ <=> Octadecanoyl-[acyl-carrier protein] + NAD+ (R07765, EC 1.3.1.9). Catalysed by enoyl-[acyl-carrier protein] reductase II: DSCW_00200.
- Retinol <=> Retinal. Retinol + NAD+ <=> Retinal + NADH + H+ (R02124, EC 1.1.1.1). Catalysed by alcohol dehydrogenase, propanol-preferring: DSCW_49980.
- CoA <=> Acyl-carrier protein. CoA + Apo-[acyl-carrier protein] <=> Adenosine 3',5'-bisphosphate + Acyl-carrier protein (R01625, EC 2.7.8.-). Catalysed by 4'-phosphopantetheinyl transferase: DSCW_62550.
- Pantetheine 4'-phosphate <=> Dephospho-CoA. Dephospho-CoA + H2O <=> Pantetheine 4'-phosphate + AMP (R03036, EC 3.6.1.9). Catalysed by nucleoside triphosphate diphosphatase: DSCW_15440.
- Malonyl-CoA <=> 3-Hydroxyhexadeca-4,6,8,10,12,14-hexaenoyl-[acp]. 8 Malonyl-CoA + 7 NADPH + 7 H+ + Acyl-carrier protein <=> 3-Hydroxyhexadeca-4,6,8,10,12,14-hexaenoyl-[acp] + 8 CoA + 8 CO2 + 6 H2O + 7 NADP+ (R11435). Catalysed by enediyne polyketide synthase: DSCW_50130.
- Acetoacetyl-CoA <=> Acetoacetate. ATP + Acetoacetate + CoA <=> AMP + Diphosphate + Acetoacetyl-CoA (R01357, EC 6.2.1.16). Catalysed by acetoacetyl-CoA synthetase: DSCW_16320, DSCW_44040.
- Acetoacetyl-CoA <=> (S)-3-Hydroxybutanoyl-CoA. (S)-3-Hydroxybutanoyl-CoA + NADP+ <=> Acetoacetyl-CoA + NADPH + H+ (R01976, EC 1.1.1.157). Catalysed by 3-hydroxybutyryl-CoA dehydrogenase: DSCW_00490, DSCW_05160, DSCW_08280, DSCW_20950, DSCW_29840, DSCW_33660, DSCW_43960, hbd, DSCW_52640.
- Propanoyl-CoA <=> 2-Methylacetoacetyl-CoA. Propanoyl-CoA + Acetyl-CoA <=> CoA + 2-Methylacetoacetyl-CoA (R00927, EC 2.3.1.16). Catalysed by acetyl-CoA acyltransferase: DSCW_45630.
- Fumarate <=> L-Aspartate. L-Aspartate <=> Fumarate + Ammonia (R00490, EC 4.3.1.1). Catalysed by aspartate ammonia-lyase: aspA (DSCW_39430).
- L-Glutamate <=> L-Glutamine. L-Glutamine + H2O <=> L-Glutamate + Ammonia (R00256, EC 3.5.1.2, 6.3.5.5). Catalysed by carbamoyl-phosphate synthase large subunit: DSCW_02010, carB; carbamoyl-phosphate synthase small subunit: carA; phosphoribosylformylglycinamidine synthase subunit PurQ / glutaminase: purQ.
- 2-Oxoglutaramate <=> 2-Oxoglutarate. 2-Oxoglutaramate + H2O <=> 2-Oxoglutarate + Ammonia (R00269, EC 3.5.1.3). Catalysed by omega-amidase: DSCW_02730.
- 2-Oxoglutarate <=> L-Glutamate. 2 L-Glutamate + NADP+ <=> L-Glutamine + 2-Oxoglutarate + NADPH + H+ (R00114, EC 1.4.1.13). Catalysed by glutamate synthase (NADPH) large chain: DSCW_40690; glutamate synthase (NADPH) small chain: DSCW_35280, gltD.
- L-Glutamate <=> (S)-1-Pyrroline-5-carboxylate. (S)-1-Pyrroline-5-carboxylate + NAD+ + 2 H2O <=> L-Glutamate + NADH + H+ (R00707, EC 1.2.1.88). Catalysed by 1-pyrroline-5-carboxylate dehydrogenase: pruA; RHH-type transcriptional regulator, proline utilization regulon repressor / proline dehydrogenase / delta 1-pyrroline-5-carboxylate dehydrogenase: putA_2.
- 2-Oxoglutarate <=> L-Glutamate. L-Glutamate + NAD+ + H2O <=> 2-Oxoglutarate + Ammonia + NADH + H+ (R00243, EC 1.4.1.2). Catalysed by glutamate dehydrogenase: DSCW_06190, DSCW_34080.
- (4R)-4-Hydroxy-2-oxoglutarate <=> L-erythro-4-Hydroxyglutamate. L-erythro-4-Hydroxyglutamate + 2-Oxoglutarate <=> (4R)-4-Hydroxy-2-oxoglutarate + L-Glutamate (R05052, EC 2.6.1.1). Catalysed by aspartate aminotransferase: aspC; aspartate aminotransferase: DSCW_45130.
- L-erythro-4-Hydroxyglutamate <=> L-1-Pyrroline-3-hydroxy-5-carboxylate. L-1-Pyrroline-3-hydroxy-5-carboxylate + NAD+ + 2 H2O <=> L-erythro-4-Hydroxyglutamate + NADH + H+ (R04444, EC 1.2.1.88). Catalysed by 1-pyrroline-5-carboxylate dehydrogenase: pruA; RHH-type transcriptional regulator, proline utilization regulon repressor / proline dehydrogenase / delta 1-pyrroline-5-carboxylate dehydrogenase: putA_2.
- L-erythro-4-Hydroxyglutamate <=> L-1-Pyrroline-3-hydroxy-5-carboxylate. L-1-Pyrroline-3-hydroxy-5-carboxylate + NADP+ + 2 H2O <=> L-erythro-4-Hydroxyglutamate + NADPH + H+ (R04445, EC 1.2.1.88). Catalysed by 1-pyrroline-5-carboxylate dehydrogenase: pruA; RHH-type transcriptional regulator, proline utilization regulon repressor / proline dehydrogenase / delta 1-pyrroline-5-carboxylate dehydrogenase: putA_2.
- L-erythro-4-Hydroxyglutamate <=> L-4-Hydroxyglutamate semialdehyde. L-erythro-4-Hydroxyglutamate + NADH + H+ <=> L-4-Hydroxyglutamate semialdehyde + NAD+ + H2O (R05051, EC 1.2.1.88). Catalysed by 1-pyrroline-5-carboxylate dehydrogenase: pruA; RHH-type transcriptional regulator, proline utilization regulon repressor / proline dehydrogenase / delta 1-pyrroline-5-carboxylate dehydrogenase: putA_2.
- (4R)-4-Hydroxy-2-oxoglutarate <=> L-erythro-4-Hydroxyglutamate. D-Aspartate + (4R)-4-Hydroxy-2-oxoglutarate <=> Oxaloacetate + L-erythro-4-Hydroxyglutamate (R05053, EC 2.6.1.21). Catalysed by D-alanine transaminase: dat (DSCW_64130).
- Glyoxylate <=> Glycolate. Glycolate + Acceptor <=> Glyoxylate + Reduced acceptor (R00476, EC 1.1.99.14). Catalysed by glycolate dehydrogenase FAD-linked subunit: glcD-1, glcD_1; glycolate dehydrogenase iron-sulfur subunit: DSCW_45000.
- L-Serine + Glyoxylate <=> Glycine + Hydroxypyruvate. L-Serine + Pyruvate <=> Hydroxypyruvate + L-Alanine (R00585, EC 2.6.1.51). Catalysed by alanine-glyoxylate transaminase / serine-glyoxylate transaminase / serine-pyruvate transaminase: DSCW_64540.
- Glycine <=> L-2-Amino-3-oxobutanoic acid. Acetyl-CoA + Glycine <=> CoA + L-2-Amino-3-oxobutanoic acid (R00371, EC 2.3.1.29). Catalysed by glycine C-acetyltransferase: kbl (DSCW_22740).
- Glycine <=> L-Threonine. L-Threonine <=> Glycine + Acetaldehyde (R00751, EC 4.1.2.48). Catalysed by threonine aldolase: DSCW_25630.
- L-Threonine <=> L-2-Amino-3-oxobutanoic acid. L-Threonine + NAD+ <=> L-2-Amino-3-oxobutanoic acid + NADH + H+ (R01465, EC 1.1.1.103). Catalysed by threonine 3-dehydrogenase: tdh (DSCW_22750).
- Ammonia <=> Hydroxylamine. Ammonia + NAD+ + H2O <=> Hydroxylamine + NADH + H+ (R00143, EC 1.7.99.1). Catalysed by hydroxylamine reductase: hcp_1 (DSCW_05920), DSCW_25200, hcp_2 (DSCW_30300).
- Ammonia <=> Carbamoyl phosphate. ATP + Ammonia + HCO3- <=> ADP + Carbamoyl phosphate + H2O (R00150, EC 2.7.2.2). Catalysed by carbamate kinase: cpkA_1 (DSCW_03140), cpkA_2 (DSCW_62370).
- L-Aspartate <=> D-Aspartate (R00491, EC 5.1.1.13). Catalysed by aspartate racemase: DSCW_34640.
- Acetate <=> Acetyl-CoA. ATP + Acetate + CoA <=> ADP + Acetyl-CoA + Orthophosphate (R00229, EC 6.2.1.13). Catalysed by acetate---CoA ligase (ADP-forming) subunit alpha: DSCW_37960, DSCW_51280; acetate---CoA ligase (ADP-forming) subunit beta: DSCW_51240; acetate---CoA ligase (ADP-forming): DSCW_14450, DSCW_36070, DSCW_39450, DSCW_54720, DSCW_58690.
- Acetate <=> Acetyl adenylate. ATP + Acetate <=> Diphosphate + Acetyl adenylate (R00316, EC 6.2.1.1). Catalysed by acetyl-CoA synthetase: acsA_1, acs, DSCW_17450, DSCW_20350, acsA_2, acsA_3, DSCW_52520.
- Acetyl adenylate <=> Acetyl-CoA. Acetyl adenylate + CoA <=> AMP + Acetyl-CoA (R00236, EC 6.2.1.1). Catalysed by acetyl-CoA synthetase: acsA_1, acs, DSCW_17450, DSCW_20350, acsA_2, acsA_3, DSCW_52520.
- Acetaldehyde <=> Phosphonoacetaldehyde. Phosphonoacetaldehyde + H2O <=> Acetaldehyde + Orthophosphate (R00747, EC 3.11.1.1). Catalysed by phosphonoacetaldehyde hydrolase: phnX (DSCW_57730).
- (S)-Lactate <=> Lactoyl-CoA. Lactoyl-CoA + Propanoate <=> (S)-Lactate + Propanoyl-CoA (R01449, EC 2.8.3.1). Catalysed by propionate CoA-transferase: DSCW_45100.
- Pyruvate <=> (R)-Lactate. (R)-Lactate + 2 Ferricytochrome c <=> Pyruvate + 2 Ferrocytochrome c + 2 H+ (R00197, EC 1.1.2.4). Catalysed by D-lactate dehydrogenase (cytochrome): DSCW_16310.
- Acetyl phosphate <=> Acetate. Acetyl phosphate + H2O <=> Acetate + Orthophosphate (R00317, EC 3.6.1.7). Catalysed by acylphosphatase: DSCW_13130.
- Pyruvate <=> L-Cysteine. L-Cysteine + H2O <=> Hydrogen sulfide + Pyruvate + Ammonia (R00782, EC 4.4.1.13). Catalysed by cysteine-S-conjugate beta-lyase: DSCW_54920.
- L-Cystine <=> Thiocysteine. L-Cystine + H2O <=> Pyruvate + Ammonia + Thiocysteine (R02408, EC 4.4.1.13). Catalysed by cysteine-S-conjugate beta-lyase: DSCW_54920.
- L-Cysteate <=> 3-Sulfopyruvate. L-Cysteate + 2-Oxoglutarate <=> 3-Sulfopyruvate + L-Glutamate (R02433, EC 2.6.1.1). Catalysed by aspartate aminotransferase: aspC; aspartate aminotransferase: DSCW_45130.
- Pyruvate <=> D-Alanine. D-Alanine + 2-Oxoglutarate <=> Pyruvate + D-Glutamate (R01148, EC 2.6.1.21). Catalysed by D-alanine transaminase: dat.
- D-Alanine <=> D-Alanyl-D-alanine. ATP + 2 D-Alanine <=> ADP + Orthophosphate + D-Alanyl-D-alanine (R01150, EC 6.3.2.4). Catalysed by D-alanine-D-alanine ligase: DSCW_40870, DSCW_40880, ddl (DSCW_64340).
- Pyruvate <=> D-Alanine. D-Amino acid + Pyruvate <=> 2-Oxo acid + D-Alanine (R01344, EC 2.6.1.21). Catalysed by D-alanine transaminase: dat.
- L-Cysteine <=> D-Cysteine (R00903, EC 5.1.1.10). Catalysed by amino-acid racemase: DSCW_39830.
- D-Cysteine <=> Pyruvate. D-Cysteine + H2O <=> Hydrogen sulfide + Ammonia + Pyruvate (R01874, EC 4.4.1.15). Catalysed by D-cysteine desulfhydrase: DSCW_58590.
- 3-Sulfinylpyruvate <=> 3-Sulfino-L-alanine. 3-Sulfino-L-alanine + 2-Oxoglutarate <=> 3-Sulfinylpyruvate + L-Glutamate (R02619, EC 2.6.1.1). Catalysed by aspartate aminotransferase: aspC; aspartate aminotransferase: DSCW_45130.
- L-Cysteine + [Enzyme]-cysteine <=> [Enzyme]-S-sulfanylcysteine. [Enzyme]-cysteine + L-Cysteine <=> [Enzyme]-S-sulfanylcysteine + L-Alanine (R07460, EC 2.8.1.7). Catalysed by cysteine desulfurase: nifS-1 (DSCW_37320), iscS (DSCW_42990).
- Sulfoacetaldehyde <=> Acetyl phosphate. Sulfoacetaldehyde + Orthophosphate <=> Acetyl phosphate + Sulfite (R05651, EC 2.3.3.15). Catalysed by sulfoacetaldehyde acetyltransferase: DSCW_22050.
- Taurine <=> Sulfoacetaldehyde. Taurine + Pyruvate <=> Sulfoacetaldehyde + L-Alanine (R05652, EC 2.6.1.77). Catalysed by taurine-pyruvate aminotransferase: yhxA (DSCW_03190).
- Mercaptopyruvate <=> L-Cysteine. L-Cysteine + 2-Oxoglutarate <=> Mercaptopyruvate + Glutamate (R00896, EC 2.6.1.1). Catalysed by aspartate aminotransferase: aspC; aspartate aminotransferase: DSCW_45130.
- Phosphoenolpyruvate <=> Pyruvate. Nucleoside triphosphate + Pyruvate <=> NDP + Phosphoenolpyruvate (R02320, EC 2.7.1.40). Catalysed by pyruvate kinase: DSCW_32120, DSCW_55420.
- Oxaloacetate <=> L-Aspartate. L-Aspartate + H2O + Oxygen <=> Oxaloacetate + Ammonia + Hydrogen peroxide (R00357, EC 1.4.3.16). Catalysed by L-aspartate oxidase: nadB.
- Oxaloacetate <=> Pyruvate. Oxaloacetate + 2 Sodium cation <=> Pyruvate + CO2 + 2 Sodium cation (R12212, EC 7.2.4.2). Catalysed by oxaloacetate decarboxylase (Na+ extruding) subunit gamma: DSCW_57870; carboxybiotin decarboxylase: DSCW_41940, DSCW_57850.
- L-Threonine O-3-phosphate <=> D-1-Aminopropan-2-ol O-phosphate. L-Threonine O-3-phosphate <=> D-1-Aminopropan-2-ol O-phosphate + CO2 (R06530, EC 4.1.1.81). Catalysed by threonine-phosphate decarboxylase: cobD_1 (DSCW_18960).
- 2-Oxoglutarate <=> Succinyl-CoA. 2-Oxoglutarate + CoA + NAD+ <=> Succinyl-CoA + CO2 + NADH + H+ (R08549, EC 1.2.1.105). Catalysed by 2-oxoglutarate dehydrogenase E1 component: sucA; dihydrolipoyl dehydrogenase: lpdA-1, lpdA; 2-oxoglutarate dehydrogenase E2 component (dihydrolipoamide succinyltransferase): DSCW_37850.
- D-Glutamate <=> D-Glutamine. D-Glutamine + H2O <=> D-Glutamate + Ammonia (R01579, EC 3.5.1.2). Catalysed by phosphoribosylformylglycinamidine synthase subunit PurQ / glutaminase: purQ.
- L-Glutamine <=> D-Glutamine (R00579, EC 5.1.1.10). Catalysed by amino-acid racemase: DSCW_39830.
- 5'-Methylthioadenosine <=> 5'-S-Methyl-5'-thioinosine. 5'-Methylthioadenosine + H2O <=> 5'-S-Methyl-5'-thioinosine + Ammonia (R09660, EC 3.5.4.31). Catalysed by 5-methylthioadenosine/S-adenosylhomocysteine deaminase: DSCW_50150, DSCW_50160.
- 4-Hydroxybutanoic acid <=> Succinate semialdehyde. 4-Hydroxybutanoic acid + NAD+ <=> Succinate semialdehyde + NADH + H+ (R01644, EC 1.1.1.61). Catalysed by 4-hydroxybutyrate dehydrogenase: DSCW_05760.
- 2-Methylpropanoyl-CoA <=> 2-Methylprop-2-enoyl-CoA. 2-Methylpropanoyl-CoA + Acceptor <=> 2-Methylprop-2-enoyl-CoA + Reduced acceptor (R02661, EC 1.3.8.5, 1.3.8.7). Catalysed by acyl-CoA dehydrogenase: DSCW_19300, DSCW_20910, DSCW_29780, DSCW_38340, DSCW_47650, DSCW_55630, DSCW_58180; short-chain 2-methylacyl-CoA dehydrogenase: acdA (DSCW_44620).
- (S)-Methylmalonate semialdehyde <=> Propanoyl-CoA. (S)-Methylmalonate semialdehyde + CoA + NAD+ <=> Propanoyl-CoA + CO2 + NADH + H+ (R00935, EC 1.2.1.27). Catalysed by malonate-semialdehyde dehydrogenase (acetylating) / methylmalonate-semialdehyde dehydrogenase: DSCW_15750.
- (9Z,12Z,15Z)-Octadecatrienoic acid <=> Phosphatidylcholine. Phosphatidylcholine + H2O <=> 1-Acyl-sn-glycero-3-phosphocholine + (9Z,12Z,15Z)-Octadecatrienoic acid (R07859, EC 3.1.1.4). Catalysed by phospholipase A1/A2: DSCW_04790, DSCW_35370.
- Phosphatidylcholine <=> Phosphatidate. Phosphatidylcholine + H2O <=> Phosphatidate + Choline (R01310, EC 3.1.4.4). Catalysed by phospholipase D1/2: DSCW_55880.
- (9Z,12Z,15Z)-Octadecatrienoic acid <=> Phosphatidylcholine. Phosphatidylcholine + H2O <=> 2-Acyl-sn-glycero-3-phosphocholine + (9Z,12Z,15Z)-Octadecatrienoic acid (R07860, EC 3.1.1.32). Catalysed by phospholipase A1/A2: DSCW_04790, DSCW_35370.
- D-Phenylalanine <=> Phenylpyruvate. D-Phenylalanine + H2O + Quinone <=> Phenylpyruvate + Ammonia + Hydroquinone (R01374, EC 1.4.5.1). Catalysed by D-amino-acid dehydrogenase: dadA (DSCW_65430).
- Phenylpyruvate <=> 2-Hydroxy-3-phenylpropenoate (R01378, EC 5.3.2.1). Catalysed by phenylpyruvate tautomerase: DSCW_22500.
- D-Phenylalanine <=> Phenylpyruvate. D-Phenylalanine + 2-Oxoglutarate <=> Phenylpyruvate + D-Glutamate (R01582, EC 2.6.1.21). Catalysed by D-alanine transaminase: dat.
- L-Phenylalanine <=> 2-Phenylacetamide. L-Phenylalanine + Oxygen <=> 2-Phenylacetamide + CO2 (R00698, EC 1.11.1.21). Catalysed by catalase-peroxidase: katG (DSCW_33840).
- 3-(4-Hydroxyphenyl)pyruvate <=> 2-Hydroxy-3-(4-hydroxyphenyl)propenoate (R03342, EC 5.3.2.1). Catalysed by phenylpyruvate tautomerase: DSCW_22500.
- 4-Coumaryl alcohol <=> p-Hydroxyphenyl lignin (R04007, EC 1.11.1.21). Catalysed by catalase-peroxidase: katG.
- Coniferyl alcohol <=> Guaiacyl lignin (R02596, EC 1.11.1.21). Catalysed by catalase-peroxidase: katG.
- Sinapyl alcohol <=> Syringyl lignin (R03919, EC 1.11.1.21). Catalysed by catalase-peroxidase: katG.
- Itaconate <=> Itaconyl-CoA. ATP + Itaconate + CoA <=> ADP + Orthophosphate + Itaconyl-CoA (R02404, EC 6.2.1.5). Catalysed by succinyl-CoA synthetase alpha subunit: DSCW_00460, sucD; succinyl-CoA synthetase beta subunit: sucC_1, sucC_2.
- Glycerone phosphate <=> Methylglyoxal. Glycerone phosphate <=> Methylglyoxal + Orthophosphate (R01016, EC 4.2.3.3). Catalysed by methylglyoxal synthase: mgsA (DSCW_54360).
- D-Fructose 6-phosphate <=> D-Fructose 1,6-bisphosphate. Diphosphate + D-Fructose 6-phosphate <=> Orthophosphate + D-Fructose 1,6-bisphosphate (R00764, EC 2.7.1.90). Catalysed by diphosphate-dependent phosphofructokinase: DSCW_16700; ATP-dependent phosphofructokinase / diphosphate-dependent phosphofructokinase: pfk-2.
- GTP <=> GMP. GTP + H2O <=> GMP + Diphosphate (R00426, EC 3.6.1.9). Catalysed by nucleoside triphosphate diphosphatase: DSCW_15440.
- GTP <=> Guanosine 3'-diphosphate 5'-triphosphate. ATP + GTP <=> AMP + Guanosine 3'-diphosphate 5'-triphosphate (R00429, EC 2.7.6.5). Catalysed by GTP diphosphokinase / guanosine-3',5'-bis(diphosphate) 3'-diphosphatase: relA (DSCW_38500).
- Guanosine 3'-diphosphate 5'-triphosphate <=> Guanosine 3',5'-bis(diphosphate). Guanosine 3'-diphosphate 5'-triphosphate + H2O <=> Guanosine 3',5'-bis(diphosphate) + Orthophosphate (R03409, EC 3.6.1.11, 3.6.1.40). Catalysed by exopolyphosphatase / guanosine-5'-triphosphate,3'-diphosphate pyrophosphatase: ppx (DSCW_57920).
- Guanosine 3',5'-bis(diphosphate) <=> GDP. Guanosine 3',5'-bis(diphosphate) + H2O <=> GDP + Diphosphate (R00336, EC 3.1.7.2). Catalysed by GTP diphosphokinase / guanosine-3',5'-bis(diphosphate) 3'-diphosphatase: relA.
- GDP <=> GTP. GTP + Pyruvate <=> GDP + Phosphoenolpyruvate (R00430, EC 2.7.1.40). Catalysed by pyruvate kinase: DSCW_32120, DSCW_55420.
- GTP <=> 3',5'-Cyclic GMP. GTP <=> 3',5'-Cyclic GMP + Diphosphate (R00434, EC 4.6.1.1). Catalysed by adenylate cyclase: DSCW_13720, DSCW_16350, DSCW_21650, DSCW_29380, cyaN (DSCW_31360), DSCW_32840, DSCW_32900, DSCW_34740, DSCW_37730, DSCW_40980, DSCW_48650, DSCW_55480, DSCW_59440, DSCW_59480, DSCW_61690; adenylate cyclase, class 2: DSCW_66090.
- Guanine <=> GMP. GMP + Diphosphate <=> Guanine + 5-Phospho-alpha-D-ribose 1-diphosphate (R01229, EC 2.4.2.22, 2.4.2.8). Catalysed by hypoxanthine phosphoribosyltransferase: hpt (DSCW_64270); xanthine phosphoribosyltransferase: gpt (DSCW_08070).
- Xanthine <=> Xanthosine 5'-phosphate. Xanthosine 5'-phosphate + Diphosphate <=> Xanthine + 5-Phospho-alpha-D-ribose 1-diphosphate (R02142, EC 2.4.2.22, 2.4.2.8). Catalysed by hypoxanthine phosphoribosyltransferase: hpt; xanthine phosphoribosyltransferase: gpt.
- Xanthosine 5'-phosphate <=> Xanthosine. Xanthosine 5'-phosphate + H2O <=> Xanthosine + Orthophosphate (R02719, EC 3.1.3.5). Catalysed by 5'/3'-nucleotidase: DSCW_49590, surE.
- Xanthosine <=> Xanthine. Xanthosine + Orthophosphate <=> Xanthine + alpha-D-Ribose 1-phosphate (R02297, EC 2.4.2.1). Catalysed by purine-nucleoside phosphorylase: punA.
